A KEGG organism pathway
Organism: Paenibacillus sp. FSL R5-0912 (Prokaryotes > Bacteria > Bacilli > Paenibacillus)
Projected from a reference pathway through KEGG orthologs, so not all of it need apply to this organism.

## Reactions
L-Tyrosine => L-Tyrosyl-tRNA(Tyr). ATP + L-Tyrosine + tRNA(Tyr) <=> AMP + Diphosphate + L-Tyrosyl-tRNA(Tyr) (R02918, EC 6.1.1.1). Catalysed by tyrosyl-tRNA synthetase: R50912_08890.
L-Alanine => L-Alanyl-tRNA. ATP + L-Alanine + tRNA(Ala) <=> AMP + Diphosphate + L-Alanyl-tRNA (R03038, EC 6.1.1.7). Catalysed by alanyl-tRNA synthetase: alaS (R50912_09030), R50912_16765.
L-Arginine => L-Arginyl-tRNA(Arg). ATP + L-Arginine + tRNA(Arg) <=> AMP + Diphosphate + L-Arginyl-tRNA(Arg) (R03646, EC 6.1.1.19). Catalysed by arginyl-tRNA synthetase: argS (R50912_00560), R50912_27540.
L-Asparagine => L-Asparaginyl-tRNA(Asn). ATP + L-Asparagine + tRNA(Asn) <=> AMP + Diphosphate + L-Asparaginyl-tRNA(Asn) (R03648, EC 6.1.1.22). Catalysed by asparaginyl-tRNA synthetase: R50912_21670.
L-Asparaginyl-tRNA(Asn) => L-Aspartyl-tRNA(Asn). L-Asparaginyl-tRNA(Asn) + L-Glutamate + Orthophosphate + ADP <=> L-Aspartyl-tRNA(Asn) + L-Glutamine + ATP + H2O (R04212, EC 6.3.5.6). Catalysed by aspartyl-tRNA(Asn)/glutamyl-tRNA(Gln) amidotransferase subunit A: gatA (R50912_29565); aspartyl-tRNA(Asn)/glutamyl-tRNA(Gln) amidotransferase subunit B: R50912_29560; aspartyl-tRNA(Asn)/glutamyl-tRNA(Gln) amidotransferase subunit C: R50912_29570.
L-Cysteine => L-Cysteinyl-tRNA(Cys). ATP + L-Cysteine + tRNA(Cys) <=> AMP + Diphosphate + L-Cysteinyl-tRNA(Cys) (R03650, EC 6.1.1.16). Catalysed by cysteinyl-tRNA synthetase: R50912_30920.
L-Glutamate => L-Glutamyl-tRNA(Gln). ATP + L-Glutamate + tRNA(Gln) <=> AMP + Diphosphate + L-Glutamyl-tRNA(Gln) (R03651, EC 6.1.1.24). Catalysed by nondiscriminating glutamyl-tRNA synthetase: R50912_30930.
L-Glutamine => Glutaminyl-tRNA. ATP + L-Glutamine + tRNA(Gln) <=> AMP + Diphosphate + Glutaminyl-tRNA (R03652, EC 6.1.1.18). Catalysed by glutaminyl-tRNA synthetase: R50912_30205, R50912_31950.
Glutaminyl-tRNA => L-Glutamyl-tRNA(Gln). Glutaminyl-tRNA + L-Glutamate + Orthophosphate + ADP <=> L-Glutamyl-tRNA(Gln) + L-Glutamine + ATP + H2O (R03905, EC 6.3.5.7). Catalysed by aspartyl-tRNA(Asn)/glutamyl-tRNA(Gln) amidotransferase subunit A: gatA; aspartyl-tRNA(Asn)/glutamyl-tRNA(Gln) amidotransferase subunit B: R50912_29560; aspartyl-tRNA(Asn)/glutamyl-tRNA(Gln) amidotransferase subunit C: R50912_29570.
Glycine => Glycyl-tRNA(Gly). ATP + Glycine + tRNA(Gly) <=> AMP + Diphosphate + Glycyl-tRNA(Gly) (R03654, EC 6.1.1.14). Catalysed by glycyl-tRNA synthetase alpha chain: R50912_25690; glycyl-tRNA synthetase beta chain: R50912_25685.
L-Histidine => L-Histidyl-tRNA(His). ATP + L-Histidine + tRNA(His) <=> AMP + Diphosphate + L-Histidyl-tRNA(His) (R03655, EC 6.1.1.21). Catalysed by histidyl-tRNA synthetase: R50912_11925, R50912_26355.
L-Isoleucine => L-Isoleucyl-tRNA(Ile). ATP + L-Isoleucine + tRNA(Ile) <=> AMP + Diphosphate + L-Isoleucyl-tRNA(Ile) (R03656, EC 6.1.1.5). Catalysed by isoleucyl-tRNA synthetase: R50912_25250.
L-Leucine => L-Leucyl-tRNA. ATP + L-Leucine + tRNA(Leu) <=> AMP + Diphosphate + L-Leucyl-tRNA (R03657, EC 6.1.1.4). Catalysed by leucyl-tRNA synthetase: R50912_26090.
L-Lysine => L-Lysyl-tRNA. ATP + L-Lysine + tRNA(Lys) <=> AMP + Diphosphate + L-Lysyl-tRNA (R03658, EC 6.1.1.6). Catalysed by lysyl-tRNA synthetase, class I: R50912_16735; lysyl-tRNA synthetase, class II: R50912_00385.
L-Methionine => L-Methionyl-tRNA. ATP + L-Methionine + tRNA(Met) <=> AMP + Diphosphate + L-Methionyl-tRNA (R03659, EC 6.1.1.10). Catalysed by methionyl-tRNA synthetase: R50912_14540, R50912_22915.
L-Methionyl-tRNA + 10-Formyltetrahydrofolate <=> Tetrahydrofolate + N-Formylmethionyl-tRNA (R03940, EC 2.1.2.9). Catalysed by methionyl-tRNA formyltransferase: R50912_14880.
L-Phenylalanine => L-Phenylalanyl-tRNA(Phe). ATP + L-Phenylalanine + tRNA(Phe) <=> AMP + Diphosphate + L-Phenylalanyl-tRNA(Phe) (R03660, EC 6.1.1.20). Catalysed by phenylalanyl-tRNA synthetase alpha chain: pheS (R50912_09320); phenylalanyl-tRNA synthetase beta chain: R50912_09325.
L-Proline => L-Prolyl-tRNA(Pro). ATP + L-Proline + tRNA(Pro) <=> AMP + Diphosphate + L-Prolyl-tRNA(Pro) (R03661, EC 6.1.1.15). Catalysed by prolyl-tRNA synthetase: R50912_18800, R50912_19820.
L-Serine => L-Seryl-tRNA(Ser). ATP + L-Serine + tRNA(Ser) <=> AMP + Diphosphate + L-Seryl-tRNA(Ser) (R03662, EC 6.1.1.11). Catalysed by seryl-tRNA synthetase: R50912_00425, R50912_02475.
L-Threonine => L-Threonyl-tRNA(Thr). ATP + L-Threonine + tRNA(Thr) <=> AMP + Diphosphate + L-Threonyl-tRNA(Thr) (R03663, EC 6.1.1.3). Catalysed by threonyl-tRNA synthetase: R50912_09735, R50912_16665.
L-Tryptophan => L-Tryptophanyl-tRNA(Trp). ATP + L-Tryptophan + tRNA(Trp) <=> AMP + Diphosphate + L-Tryptophanyl-tRNA(Trp) (R03664, EC 6.1.1.2). Catalysed by tryptophanyl-tRNA synthetase: R50912_13540, R50912_28640.
L-Valine => L-Valyl-tRNA(Val). ATP + L-Valine + tRNA(Val) <=> AMP + Diphosphate + L-Valyl-tRNA(Val) (R03665, EC 6.1.1.9). Catalysed by valyl-tRNA synthetase: valS (R50912_27005).
L-Aspartate => L-Aspartyl-tRNA(Asp). tRNA(Asp) + L-Aspartate + ATP <=> L-Aspartyl-tRNA(Asp) + Diphosphate + AMP (R05577, EC 6.1.1.12). Catalysed by aspartyl-tRNA synthetase: R50912_26350.
L-Glutamate => L-Glutamyl-tRNA(Glu). tRNA(Glu) + L-Glutamate + ATP <=> L-Glutamyl-tRNA(Glu) + Diphosphate + AMP (R05578, EC 6.1.1.24). Catalysed by nondiscriminating glutamyl-tRNA synthetase: R50912_30930.
L-Serine => L-Seryl-tRNA(Sec). ATP + L-Serine + tRNA(Sec) <=> AMP + Diphosphate + L-Seryl-tRNA(Sec) (R08218, EC 6.1.1.11). Catalysed by seryl-tRNA synthetase: R50912_00425, R50912_02475.
L-Seryl-tRNA(Sec) => L-Selenocysteinyl-tRNA(Sec). L-Seryl-tRNA(Sec) + Selenophosphoric acid <=> L-Selenocysteinyl-tRNA(Sec) + Orthophosphate (R08219, EC 2.9.1.1). Catalysed by L-seryl-tRNA(Ser) seleniumtransferase: R50912_09130, R50912_29985.

## Other genes on the map
R50912_00650: tRNA-Ala [K14218]
R50912_11105: tRNA-Ala [K14218]
R50912_30570: tRNA-Ala [K14218]
R50912_31005: tRNA-Ala [K14218]
R50912_00880: tRNA-Arg [K14219]
R50912_04330: tRNA-Arg [K14219]
R50912_26795: tRNA-Arg [K14219]
R50912_27450: tRNA-Arg [K14219]
R50912_27545: tRNA-Arg [K14219]
R50912_30515: tRNA-Arg [K14219]
R50912_04280: tRNA-Asn [K14220]
R50912_06125: tRNA-Asn [K14220]
R50912_29515: tRNA-Asn [K14220]
R50912_30555: tRNA-Asn [K14220]
R50912_00680: tRNA-Asp [K14221]
R50912_04305: tRNA-Asp [K14221]
R50912_26805: tRNA-Asp [K14221]
R50912_29490: tRNA-Asp [K14221]
R50912_29445: tRNA-Cys [K14222]
R50912_04310: tRNA-Gln [K14223]
R50912_29455: tRNA-Gln [K14223]
R50912_30535: tRNA-Gln [K14223]
R50912_04290: tRNA-Glu [K14224]
R50912_06180: tRNA-Glu [K14224]
R50912_26820: tRNA-Glu [K14224]
R50912_29505: tRNA-Glu [K14224]
R50912_30545: tRNA-Glu [K14224]
R50912_04325: tRNA-Gly [K14225]
R50912_04340: tRNA-Gly [K14225]
R50912_07115: tRNA-Gly [K14225]
R50912_26800: tRNA-Gly [K14225]
R50912_29450: tRNA-Gly [K14225]
R50912_30505: tRNA-Gly [K14225]
R50912_30520: tRNA-Gly [K14225]
R50912_29460: tRNA-His [K14226]
R50912_29465: tRNA-His [K14226]
R50912_00645: tRNA-Ile [K14227]
R50912_04275: tRNA-Ile [K14227]
R50912_30575: tRNA-Ile [K14227]
R50912_01185: tRNA-Leu [K14228]
R50912_04320: tRNA-Leu [K14228]
R50912_06185: tRNA-Leu [K14228]
R50912_06275: tRNA-Leu [K14228]
R50912_11990: tRNA-Leu [K14228]
R50912_12545: tRNA-Leu [K14228]
R50912_24985: tRNA-Leu [K14228]
R50912_26790: tRNA-Leu [K14228]
R50912_29440: tRNA-Leu [K14228]
R50912_30525: tRNA-Leu [K14228]
R50912_00695: tRNA-Lys [K14229]
R50912_04315: tRNA-Lys [K14229]
R50912_11110: tRNA-Lys [K14229]
R50912_11185: tRNA-Lys [K14229]
R50912_11275: tRNA-Lys [K14229]
R50912_24960: tRNA-Lys [K14229]
R50912_30530: tRNA-Lys [K14229]
R50912_00665: tRNA-Met [K14230]
R50912_04300: tRNA-Met [K14230]
R50912_25140: tRNA-Met [K14230]
R50912_25145: tRNA-Met [K14230]
R50912_26810: tRNA-Met [K14230]
R50912_29495: tRNA-Met [K14230]
R50912_00685: tRNA-Phe [K14231]
R50912_29485: tRNA-Phe [K14231]
R50912_04335: tRNA-Pro [K14232]
R50912_09025: tRNA-Pro [K14232]
R50912_20170: tRNA-Pro [K14232]
R50912_30500: tRNA-Pro [K14232]
R50912_30510: tRNA-Pro [K14232]
R50912_00430: tRNA-Ser [K14233]
R50912_00660: tRNA-Ser [K14233]
R50912_04285: tRNA-Ser [K14233]
R50912_06130: tRNA-Ser [K14233]
R50912_29510: tRNA-Ser [K14233]
R50912_34080: tRNA-Ser [K14233]
R50912_00675: tRNA-Thr [K14234]
R50912_02505: tRNA-Thr [K14234]
R50912_29480: tRNA-Thr [K14234]
R50912_30550: tRNA-Thr [K14234]
R50912_29470: tRNA-Trp [K14235]
R50912_00690: tRNA-Tyr [K14236]
R50912_29475: tRNA-Tyr [K14236]
R50912_00670: tRNA-Val [K14237]
R50912_04295: tRNA-Val [K14237]
R50912_14510: tRNA-Val [K14237]
R50912_26815: tRNA-Val [K14237]
R50912_29500: tRNA-Val [K14237]
R50912_30540: tRNA-Val [K14237]

The pathway described above: Aminoacyl-tRNA biosynthesis - Paenibacillus sp. FSL R5-0912
KEGG pathway paeq00970
Class: Genetic Information Processing > Translation
